One subsystem of AGORA2 Campylobacter jejuni subsp jejuni ICDCCJ07001, a genome-scale metabolic model of Campylobacter jejuni subsp jejuni ICDCCJ07001, version 2.01: 5 reactions and 2 genes.

1. Chloramphenicol Microbiota nitroreduction
   Chloramphenicol + H+ + NADPH ⇌ H2O + NADP+ + Nitrosochloramphenicol  (cytosol)
   Genes: 757425.3.1204.peg or 757425.3.1205.peg

2. Cytochrome Cbb3 oxidase (Ubiquinol), periplasmatic
   4 H+ [cytosol] + 0.5 O2 [cytosol] + Ubiquinol-8 [cytosol] → H2O [cytosol] + 4 H+ [periplasm] + Ubiquinone-8 [cytosol]

3. Clonazepam Microbiota nitroreduction
   Clonazepam + 3 H+ + 3 NADPH ⇌ 7-Aminoclonazepam + 2 H2O + 3 NADP+  (cytosol)
   Genes: 757425.3.1204.peg or 757425.3.1205.peg

4. H+/K+ Gastric/Non-Gastric P-ATPase And ABC ATPase, periplasmatic, EC 3.6.3.10, 3.6.3.12
   ATP [cytosol] + H2O [cytosol] + potassium [periplasm] → ADP [cytosol] + H+ [periplasm] + potassium [cytosol] + phosphate [cytosol]

5. Nitrazepam Microbiota nitroreduction
   3 H+ + 3 NADPH + Nitrazepam, Benzalin, Neozepam ⇌ 7-Amino Nitrozepam + 2 H2O + 3 NADP+  (cytosol)
   Genes: 757425.3.1204.peg or 757425.3.1205.peg

Subsystem: Drug metabolism